iEcolC_1368 (pascalaldo/bigg_models_data): Lipopolysaccharide Biosynthesis   Recycling
Organism: an organism or community that the file does not name
8 reactions and 4 genes.

reaction | equation | compartment | EC | gene rule | PMID
GLCR1TRB1: glucosyltransferase I LPS R1 core synthesis | R1 glucosyl inner core oligosaccharide lipid A with laurate + UDPglucose => H+ + R1 glucosyl glucosyl inner core oligosaccharide lipid A with laurate + UDP | cytosol | - | EcolC_0086 | -
GALR1TRB1: galactosyltransferase I LPS R1 core synthesis | R1 glucosyl glucosyl glucosyl inner core oligosaccharide lipid A with laurate + UDPgalactose => R1 galactosyl glucosyl glucosyl glucosyl inner core oligosaccharide lipid A with laurate + H+ + UDP | cytosol | - | EcolC_0083 | -
GALR1TRB2: galactosyltransferase II LPS R1 core synthesis | R1 galactosyl glucosyl glucosyl glucosyl inner core oligosaccharide lipid A with laurate + UDPgalactose => H+ + core oligosaccharide lipid A with laurate + UDP | cytosol | - | EcolC_0085 | -
HEPKB2: LPS heptose kinase II LPS core synthesis | ATP + heptosyl phospho heptosyl heptosyl kdo2 lipidA with laurate => ADP + H+ + R1 inner core oligosaccharide lipid A E coli with laurate | cytosol | - | EcolC_0084 | -
HEPKA2: LPS heptose kinase II LPS core synthesis | ATP + heptosyl phospho heptosyl heptosyl kdo2 lipidA => R1 inner core oligosaccharide lipid A E coli + ADP + H+ | cytosol | - | EcolC_0084 | -
GLCR1TRA1: glucosyltransferase I LPS R1 core synthesis | R1 glucosyl inner core oligosaccharide lipid A + UDPglucose => R1 glucosyl glucosyl inner core oligosaccharide lipid A + H+ + UDP | cytosol | - | EcolC_0086 | -
GALR1TRA1: galactosyltransferase I LPS R1 core synthesis | R1 glucosyl glucosyl glucosyl inner core oligosaccharide lipid A + UDPgalactose => R1 galactosyl glucosyl glucosyl glucosyl inner core oligosaccharide lipid A + H+ + UDP | cytosol | - | EcolC_0083 | -
GALR1TRA2: galactosyltransferase II LPS R1 core synthesis | R1 galactosyl glucosyl glucosyl glucosyl inner core oligosaccharide lipid A + UDPgalactose => core oligosaccharide lipid A + H+ + UDP | cytosol | - | EcolC_0085 | -

Genes: EcolC_0086, EcolC_0085, EcolC_0083, EcolC_0084